One subsystem of Lactobacillus crispatus 214-1 (Tjmoutinho/Lactobacillus), a genome-scale metabolic model of Lactobacillus crispatus: 36 reactions and 37 genes.
The model file names no subsystems; reactions are grouped by the subsystem or pathway that their identifiers have in BiGG, VMH, KEGG or MetaCyc, so a group may be only a fragment of its pathway.

reaction | equation | compartment | EC | gene rule | PMID
ATP:CMP phosphotransferase | ATP + CMP + H+ ⇌ ADP + CDP | cytosol | 2.7.4.14, 2.7.4.25 | 679188_._3_._peg_._11 | -
2'-Deoxycytidine diphosphate:oxidized-thioredoxin 2'-oxidoreductase | CDP + trdrd → H2O + dCDP + trdox | cytosol | 1.17.4.1 | (679188_._3_._peg_._582 or 679188_._3_._peg_._821) and (679188_._3_._peg_._583 or 679188_._3_._peg_._584) and (679188_._3_._peg_._819 or 679188_._3_._peg_._820) | -
ATP:dCMP phosphotransferase | ATP + H+ + dCMP ⇌ ADP + dCDP | cytosol | 2.7.4.14, 2.7.4.25 | 679188_._3_._peg_._11 | -
NADPH:oxidized-thioredoxin oxidoreductase | NADPH + H+ + trdox ⇌ NADP + trdrd | cytosol | 1.6.4.5, 1.8.1.9 | 679188_._3_._peg_._323 or 679188_._3_._peg_._845 | -
2'-Deoxyuridine 5'-triphosphate:oxydized-thioredoxin 2'-oxidoreductase | CTP + trdrd → H2O + dCTP + trdox | cytosol | 1.17.4.2 | 679188_._3_._peg_._1464 | -
2'-Deoxyuridine 5'-triphosphate:oxydized-thioredoxin 2'-oxidoreductase | UTP + trdrd → H2O + dUTP + trdox | cytosol | 1.17.4.2 | 679188_._3_._peg_._1464 | -
dUTP nucleotidohydrolase | H2O + dUTP → PPi + 2 H+ + dUMP | cytosol | 3.6.1.19, 3.6.1.23 | 679188_._3_._peg_._1060 | -
ATP:deoxyuridine 5'-phosphotransferase | ATP + Deoxyuridine ⇌ ADP + H+ + dUMP | cytosol | 2.7.1.21 | 679188_._3_._peg_._1550 | -
ATP:dUMP phosphotransferase | ATP + H+ + dUMP ⇌ ADP + dUDP | cytosol | 2.7.4.4, 2.7.4.9 | 679188_._3_._peg_._421 | -
5,10-Methylenetetrahydrofolate:dUMP C-methyltransferase | 5-10-Methylenetetrahydrofolate + dUMP → dTMP + Dihydrofolate | cytosol | 2.1.1.45 | 679188_._3_._peg_._624 | -
ATP:thymidine 5'-phosphotransferase | ATP + Thymidine ⇌ ADP + H+ + dTMP | cytosol | 2.7.1.21 | 679188_._3_._peg_._1550 | -
ATP:dTMP phosphotransferase | ATP + H+ + dTMP ⇌ ADP + dTDP | cytosol | 2.7.4.12, 2.7.4.13, 2.7.4.9 | 679188_._3_._peg_._144 | -
2'-Deoxyuridine 5'-diphosphate:oxidized-thioredoxin 2'-oxidoreductase | UDP + trdrd → H2O + dUDP + trdox | cytosol | 1.17.4.1 | (679188_._3_._peg_._582 or 679188_._3_._peg_._821) and (679188_._3_._peg_._583 or 679188_._3_._peg_._584) and (679188_._3_._peg_._819 or 679188_._3_._peg_._820) | -
dCMP aminohydrolase | H2O + H+ + dCMP → NH3 + dUMP | cytosol | 3.5.4.12 | 679188_._3_._peg_._1393 | -
Orotidine-5'-phosphate:diphosphate phospho-alpha-D-ribosyl-transferase | PRPP + Orotate → PPi + H+ + Orotidylic acid | cytosol | 2.4.2.10 | 679188_._3_._peg_._248 | -
orotidine-5'-phosphate carboxy-lyase (UMP-forming) | H+ + Orotidylic acid → CO2 + UMP | cytosol | 4.1.1.23 | 679188_._3_._peg_._249 | -
GTP:uridine 5'-phosphotransferase | GTP + Uridine ⇌ GDP + H+ + UMP | cytosol | 2.7.1.48 | 679188_._3_._peg_._1510 | -
ATP:UMP phosphotransferase | ATP + H+ + UMP ⇌ ADP + UDP | cytosol | 2.7.4.14, 2.7.4.22, 2.7.4.4 | 679188_._3_._peg_._504 or 679188_._3_._peg_._421 | -
ATP:uridine 5'-phosphotransferase | ATP + Uridine ⇌ ADP + H+ + UMP | cytosol | 2.7.1.48 | 679188_._3_._peg_._1510 | -
ITP:uridine 5'-phosphotransferase | ITP + Uridine ⇌ H+ + IDP + UMP | cytosol | 2.7.1.48 | 679188_._3_._peg_._1510 | -
ITP:cytidine 5'-phosphotransferase | ITP + Cytidine ⇌ CMP + H+ + IDP | cytosol | 2.7.1.48 | 679188_._3_._peg_._11 | -
(S)-Dihydroorotate amidohydrolase | H2O + S-Dihydroorotate ⇌ H+ + N-Carbamoyl-L-aspartate | cytosol | 3.5.2.3 | 679188_._3_._peg_._253 | -
GTP:cytidine 5'-phosphotransferase | GTP + Cytidine ⇌ GDP + CMP + H+ | cytosol | 2.7.1.-, 2.7.1.48 | 679188_._3_._peg_._1510 | -
2',3'-Cyclic CMP 3'-nucleotidohydrolase | H2O + 2',3'-Cyclic CMP → H+ + 3'-CMP | cytosol | 3.1.4.16 | 679188_._3_._peg_._1234 | -
2',3'-Cyclic UMP 3'-nucleotidohydrolase | H2O + 2',3'-Cyclic UMP → H+ + 3'-UMP | cytosol | 3.1.4.16 | 679188_._3_._peg_._1234 | -
UTP:L-glutamine amido-ligase (ADP-forming) | H2O + ATP + L-Glutamine + UTP → ADP + Phosphate + L-Glutamate + CTP + 2 H+ | cytosol | 6.3.4.2 | 679188_._3_._peg_._1801 | -
UTP:ammonia ligase(ADP-forming) | ATP + NH3 + UTP ⇌ ADP + Phosphate + CTP + 2 H+ | cytosol | 6.3.4.2 | 679188_._3_._peg_._1801 | -
hydrogen-carbonate:L-glutamine amido-ligase (ADP-forming, carbamate-phosphorylating) | H2O + 2 ATP + L-Glutamine + H2CO3 → 2 ADP + Phosphate + L-Glutamate + 2 H+ + Carbamoylphosphate | cytosol | 6.3.5.5 | (679188_._3_._peg_._254 or 679188_._3_._peg_._683) and (679188_._3_._peg_._255 or 679188_._3_._peg_._684) | -
Carbamoyl-phosphate:L-aspartate carbamoyltransferase | L-Aspartate + Carbamoylphosphate → Phosphate + H+ + N-Carbamoyl-L-aspartate | cytosol | 2.1.3.2 | 679188_._3_._peg_._252 | -
ATP:cytidine 5'-phosphotransferase | ATP + Cytidine ⇌ ADP + CMP + H+ | cytosol | 2.7.1.-, 2.7.1.213, 2.7.1.48 | 679188_._3_._peg_._1510 | -
UTP:cytidine 5'-phosphotransferase | UTP + Cytidine ⇌ UDP + CMP + H+ | cytosol | 2.7.1.48 | 679188_._3_._peg_._1510 | -
Deoxycytidine aminohydrolase | H2O + H+ + Deoxycytidine → NH3 + Deoxyuridine | cytosol | 3.5.4.14, 3.5.4.5 | 679188_._3_._peg_._414 | -
Cytidine aminohydrolase | H2O + H+ + Cytidine → NH3 + Uridine | cytosol | 3.5.4.5 | 679188_._3_._peg_._414 | -
Uridine:phosphate alpha-D-ribosyltransferase | Phosphate + Uridine ⇌ Uracil + Ribose 1-phosphate | cytosol | 2.4.2.2, 2.4.2.3 | 679188_._3_._peg_._569 or 679188_._3_._peg_._570 | -
uracil hydro-lyase (adding D-ribose 5-phosphate;pseudouridine-5'-phosphate-forming) | Uracil + ribose-5-phosphate → H2O + Pseudouridine 5'-phosphate | cytosol | 3.2.-.-, 4.2.1.70 | 679188_._3_._peg_._1576 and 679188_._3_._peg_._682 and 679188_._3_._peg_._8 | -
UMP:diphosphate phospho-alpha-D-ribosyltransferase | Uracil + PRPP → PPi + H+ + UMP | cytosol | 2.4.2.9 | (679188_._3_._peg_._1529 or 679188_._3_._peg_._251) and 679188_._3_._peg_._1554 | -

Subsystem: Pyrimidine metabolism